One subsystem of Path2Models BMID000000141087, a genome-scale metabolic model of Streptococcus salivarius (strain CCHSS3): 3 reactions and 3 genes.
The model assigns no subsystems; reactions are grouped by the KEGG pathway of their KEGG reaction, so a group may be only a fragment of its pathway. Arrows are two-way because the pipeline did not curate directions.

1. L-Valine:2-oxoglutarate aminotransferase, EC 2.6.1.42, 2.6.1.6
   3-methyl-2-oxobutanoate + L-glutamate <-> L-valine zwitterion + 2-oxoglutarate  (intracellular)
   Genes: SALIVB_1494 or SALIVB_1752 or MetaCyc_GI6B_1472_MONOMER

2. L-Isoleucine:2-oxoglutarate aminotransferase, EC 2.6.1.42, 2.6.1.67
   2-oxoglutarate + L-isoleucine zwitterion <-> (S)-3-methyl-2-oxovalerate + L-glutamate  (intracellular)
   Genes: SALIVB_1494 or MetaCyc_GI6B_1472_MONOMER

3. L-Leucine:2-oxoglutarate aminotransferase, EC 2.6.1.42, 2.6.1.6, 2.6.1.67
   4-methyl-2-oxopentanoate + L-glutamate <-> L-leucine zwitterion + 2-oxoglutarate  (intracellular)
   Genes: SALIVB_1494 or MetaCyc_GI6B_1472_MONOMER

Subsystem: Glucosinolate biosynthesis